One subsystem of GCA_013304445.1 (dienerlab/2026_strain_course), a genome-scale metabolic model of an organism or community that the file does not name: 4 reactions and 1 gene.

1. alpha-ribazole 5-phosphate phosphatase, EC 3.1.3.73
   H2O + alpha-Ribazole 5'-phosphate => Phosphate + alpha-Ribazole  (cytosol)

2. Adenosylcobalamin 5'-phosphate synthase, EC 2.7.8.26
   alpha-Ribazole + Adenosylcobinamide-GDP <=> H+ + GMP + Calomide  (cytosol)
   Genes: JAAITA010000013_1_79

3. adenosylcobinamide-GDP ribazoletransferase, EC 2.7.8.26
   Adenosylcobinamide-GDP + N1-(5-Phospho-alpha-D-ribosyl)-5-hydroxybenzimidazole => H+ + GMP + Coalpha-[alpha-(5-hydroxybenzimidazolyl)]-Cobeta-adenosylcobamide 5'-phosphate  (cytosol)
   Genes: JAAITA010000013_1_79

4. adenosylcobalamin/?-ribazole phosphatase, EC 3.1.3.73
   H2O + Coalpha-[alpha-(5-hydroxybenzimidazolyl)]-Cobeta-adenosylcobamide 5'-phosphate => Phosphate + Coalpha-[alpha-(5-hydroxybenzimidazolyl)]-Cobeta-adenosylcobamide  (cytosol)

Subsystem: adenosylcobalamin biosynthesis from adenosylcobinamide-GDP II